Atrazine degradation - Xanthomonas citri subsp. citri UI6
KEGG pathway xcj00791
Organism: Xanthomonas citri subsp. citri UI6 (Prokaryotes > Bacteria > other Gammaproteobacteria > Xanthomonas)
Genes are placed on KEGG's reference pathway by orthology. The organism may not use every step.
Class: Metabolism > Xenobiotics biodegradation and metabolism

Reactions
* Urea => Urea-1-carboxylate. ATP + Urea + HCO3- <=> ADP + Orthophosphate + Urea-1-carboxylate (R00774, EC 6.3.4.6). Catalysed by urea/guanidine carboxylase: J158_04460.
* Urea-1-carboxylate => CO2. Urea-1-carboxylate + H2O <=> 2 CO2 + 2 Ammonia (R00005, EC 3.5.1.54). Catalysed by allophanate hydrolase: J158_04461.
* ATP + Guanidine + HCO3- <=> ADP + Orthophosphate + Carboxyguanidine (R13626, EC 6.3.4.26). Catalysed by urea/guanidine carboxylase: J158_04460.
